Sulfur metabolism in Escherichia coli MS 146 1
Subsystem of AGORA2 Escherichia coli MS 146 1, a genome-scale metabolic model of Escherichia coli MS 146 1, version 2.01. It holds 13 reactions and 20 genes.

1. S-Alkyl-L-cysteine S-oxide alkyl-sulfenate-lyase
   S-Alkyl-L-cysteine S-oxide ⇌ 2-aminoacrylic acid + Alkyl sulfenate  (cytosol)
   Genes: HMPREF9543_RS20530

2. Adenosine phosphosulfate reductase (Menaquinol), EC 1.8.4.8
   Menaquinol 8 + Phosphoadenosine phosphosulfate → 2 proton + Menaquinone 8 + adenosine 3,5-bismonophosphate(4-) + Sulfite  (cytosol)
   Genes: 749540.3.31_12.peg

3. sulfite reductase (NADPH2), EC 1.8.1.2
   5 proton + 3 Nicotinamide adenine dinucleotide phosphate - reduced + Sulfite → 3 Water + Hydrogen sulfide + 3 Nicotinamide adenine dinucleotide phosphate  (cytosol)
   Genes: 749540.3.29_15.peg or 749540.3.30_14.peg

4. Thiosulfate thiol sulfurtransferase
   2 Reduced glutathione + thiosulfate(2-) ⇌ Oxidized glutathione + Hydrogen sulfide + Sulfite  (cytosol)
   Genes: WP_000577988.1
   MetaNetX MNXR84885

5. Thiosulfate Sulfurtransferase, EC 2.8.1.1
   hydrogen cyanide + thiosulfate(2-) ⇌ proton + Sulfite + thiocyanate  (cytosol)
   Genes: HMPREF9543_RS11130
   MetaNetX MNXR68599

6. thiol-containing-reductant:hydroperoxide oxidoreductase
   2 Aryl thiol + Hydroperoxide ⇌ Water + alcohol + Oxidized thiol-containing reductant (R-S-S-R)  (cytosol)
   Genes: WP_001068682.1

7. S-Methyl-3-phospho-1-thio-D-glycerate phosphohydrolase
   Water + S-Methyl-3-phospho-1-thio-D-glycerate ⇌ proton + S-Methyl-1-thio-D-glycerate + hydrogenphosphate  (cytosol)
   Genes: WP_001031729.1 or HMPREF9543_RS11320

8. Sulfoacetaldehyde acetyltransferase, EC 2.3.3.15
   hydrogenphosphate + Sulfoacetaldehyde → Acetyl phosphate + proton + Sulfite  (cytosol)
   Genes: WP_001285927.1 or HMPREF9543_RS11785

9. Sulfate adenyltransferase, EC 2.7.7.4
   ATP + GTP + Water + sulfate → 5-adenylyl sulfate(2-) + GDP + hydrogenphosphate + Diphosphate  (cytosol)
   Genes: (WP_000372109.1 or HMPREF9543_RS13645) and HMPREF9543_RS13640
   MetaNetX MNXR69878

10. Taurine dioxygenase, EC 1.14.11.17
   2-Oxoglutarate + O2 + Taurine → Aminoacetaldehyde + Carbon dioxide + proton + Sulfite + Succinate  (cytosol)
   Genes: HMPREF9543_RS05255
   MetaNetX MNXR69939

11. FMN-dependent monooxygenase taurine
   Reduced FMN + O2 + Taurine → Aminoacetaldehyde + FMN + Water + proton + Sulfite  (cytosol)
   Genes: HMPREF9543_RS21245 or WP_000056006.1
   MetaNetX MNXR82821

12. AMP,sulfite:thioredoxin-disulfide oxidoreductase(adenosine-5-phosphosulfate-forming), EC 1.8.4.10
   Water + Phosphoadenosine phosphosulfate + Reduced thioredoxin → AMP + 2 proton + hydrogenphosphate + Sulfite + Oxidized thioredoxin  (cytosol)
   Genes: unknown gene and HMPREF9543_RS21705
   MetaNetX MNXR81713

13. Thioredoxin reductase (EC 1.8.1.9)
   proton + Nicotinamide adenine dinucleotide phosphate - reduced + Oxidized thioredoxin ⇌ Nicotinamide adenine dinucleotide phosphate + Reduced thioredoxin  (cytosol)
   Genes: WP_000537418.1 or HMPREF9543_RS09180
   MetaNetX MNXR84310